Methionine and cysteine metabolism in Streptococcus pneumoniae 2061617
Subsystem of AGORA2 Streptococcus pneumoniae 2061617, a genome-scale metabolic model of Streptococcus pneumoniae 2061617, version 2.01. It holds 20 reactions and 22 genes.

1. Methyltransferase (5MTHCYST), EC 2.1.1.-
   5 Methyltetrahydropteroyltri L glutamate + S-Adenosyl-L-homocysteine + H+ <=> S-Adenosyl-L-methionine + Tetrahydropteroyltri L glutamate  (cytosol)
   Genes: AMCSP02_RS06140

2. S-adenosylhomocysteine nucleosidase reversible (AHCYSNS_r), EC 3.2.2.9
   S-Adenosyl-L-homocysteine + H2O <=> Adenine + S-Ribosyl-L-homocysteine  (cytosol)
   Genes: AMCSP02_RS07950 and AMCSP02_RS07950

3. S-ribosylhomocysteine cleavage enzyme (RHCCE), EC 4.4.1.21
   S-Ribosyl-L-homocysteine => 4,5-dihydroxy-2,3-pentanedione + L-homocysteine  (cytosol)
   Genes: AMCSP02_RS05125

4. O-Acetyl-L-homoserine acetate-lyase (AHSERL3), EC 2.5.1.49
   O-Acetyl-L-homoserine + Reduced thioredoxin + thiosulfate(2-) <=> Acetate + H+ + L-homocysteine + Sulfite + Oxidized thioredoxin  (cytosol)
   Genes: AMCSP02_RS14660 or AMCSP02_RS08960

5. cysteine synthase (Thiosulfate) (CYSS3r), EC 2.5.1.47
   O-Acetyl-L-serine + Reduced thioredoxin + thiosulfate(2-) <=> Acetate + L-cysteine + H+ + Sulfite + Oxidized thioredoxin  (cytosol)
   Genes: AMCSP02_RS13240

6. Cysteine Desulfhydrase (CYSDS), EC 4.4.1.1
   L-cysteine + H2O => Hydrogen sulfide + Ammonium + Pyruvate  (cytosol)
   Genes: AMCSP02_RS06515

7. O-acetylhomoserine (thiol)-lyase (AHSERL2), EC 2.5.1.49
   O-Acetyl-L-homoserine + Hydrogen sulfide => Acetate + H+ + L-homocysteine  (cytosol)
   Genes: 914130.3.1198.peg or 914130.3.1199.peg

8. Cystathionine Beta-Synthase (CYSTS), EC 4.2.1.22
   L-homocysteine + L-serine => L-cystathionine + H2O  (cytosol)
   Genes: 914130.3.2080_5.peg

9. cystathionine b-lyase (CYSTL), EC 4.4.1.8
   L-cystathionine + H2O => L-homocysteine + Ammonium + Pyruvate  (cytosol)
   Genes: 914130.3.685_18.peg

10. 5 methyltetrahydropteroyltriglutamate homocysteine S methyltransferase (MTHPTGHM), EC 2.1.1.14
   5 Methyltetrahydropteroyltri L glutamate + L-homocysteine => L-methionine + Tetrahydropteroyltri L glutamate  (cytosol)
   Genes: 914130.3.600_18.peg

11. Methionine Adenosyltransferase (METAT), EC 2.5.1.6
   ATP + H2O + L-methionine => S-Adenosyl-L-methionine + phosphate + Diphosphate  (cytosol)
   Genes: AMCSP02_RS06870

12. L-methionine-S-oxide reductase, reversible (METSOXR1r), EC 1.8.4.13, 1.8.4.14
   L-Methionine Sulfoxide + Reduced thioredoxin <=> H2O + L-methionine + Oxidized thioredoxin  (cytosol)
   Genes: AMCSP02_RS09410 or AMCSP02_RS06450

13. O-succinylhomoserine lyase reversible (SHSL1r), EC 4.2.99.9
   L-cysteine + O-Succinyl-L-homoserine <=> L-cystathionine + H+ + Succinate  (cytosol)
   Genes: AMCSP02_RS10095

14. cysteine synthase (CYSS), EC 2.5.1.47
   O-Acetyl-L-serine + Hydrogen sulfide => Acetate + L-cysteine + H+  (cytosol)
   Genes: 914130.3.2080_5.peg

15. O-Acetyl-L-homoserine succinate-lyase (adding cysteine) (METB1), EC 2.5.1.48
   O-Acetyl-L-homoserine + L-cysteine => Acetate + L-cystathionine + H+  (cytosol)
   Genes: 914130.3.1440.peg

16. O-succinylhomoserine lyase (H2S), irreversible (SHSL2), EC 4.2.99.9
   Hydrogen sulfide + O-Succinyl-L-homoserine => H+ + L-homocysteine + Succinate  (cytosol)
   Genes: AMCSP02_RS08960 or AMCSP02_RS14660

17. homoserine O-succinyltransferase (HSST), EC 2.3.1.46
   L-homoserine + Succinyl-CoA => CoA + O-Succinyl-L-homoserine  (cytosol)
   Genes: 914130.3.1490.peg

18. O-succinylhomoserine lyase (elimination) (SHSL4)
   H2O + O-Succinyl-L-homoserine => 2-Oxobutanoate + H+ + Ammonium + Succinate  (cytosol)
   Genes: AMCSP02_RS10095

19. Serine acetyltransferase (EC 2.3.1.30) (SERATi)
   Acetyl-CoA + L-serine => O-Acetyl-L-serine + CoA  (cytosol)
   Genes: 914130.3.1961_3.peg or 914130.3.603_1.peg

20. L-Serine Ammonia-Lyase Ec:4.3.1.17 (r0060)
   L-serine => Ammonium + Pyruvate  (cytosol)
   Genes: AMCSP02_RS04055 and AMCSP02_RS04050

Genes: AMCSP02_RS06140, AMCSP02_RS07950, 914130.3.1198.peg, 914130.3.1199.peg, AMCSP02_RS14660, AMCSP02_RS08960, AMCSP02_RS06515, 914130.3.2080_5.peg, AMCSP02_RS13240, 914130.3.685_18.peg, 914130.3.1490.peg, AMCSP02_RS06870, 914130.3.1440.peg, AMCSP02_RS09410, AMCSP02_RS06450, 914130.3.600_18.peg, AMCSP02_RS05125, 914130.3.1961_3.peg, 914130.3.603_1.peg, AMCSP02_RS10095, AMCSP02_RS04055, AMCSP02_RS04050